# Biosynthesis of amino acids - Rhodococcus sp. DK17
KEGG pathway rhdk01230
Organism: Rhodococcus sp. DK17 (Prokaryotes > Bacteria > Actinomycetota > Rhodococcus)
Projected from a reference pathway through KEGG orthologs, so not all of it need apply to this organism.
Only part of this genome's gene assignments is listed here.
Class: Pathway map

[Lysine biosynthesis, succinyl-DAP pathway, aspartate => lysine (module M00016, complete in this genome)]
1. L-Aspartate => 4-Phospho-L-aspartate. Reaction R00480.
2. 4-Phospho-L-aspartate => L-Aspartate 4-semialdehyde. Reaction R02291.
3. L-Aspartate 4-semialdehyde => (2S,4S)-4-Hydroxy-2,3,4,5-tetrahydrodipicolinate. Reaction R10147.
4. (2S,4S)-4-Hydroxy-2,3,4,5-tetrahydrodipicolinate => 2,3,4,5-Tetrahydrodipicolinate. 2,3,4,5-Tetrahydrodipicolinate + NAD+ + H2O <=> (2S,4S)-4-Hydroxy-2,3,4,5-tetrahydrodipicolinate + NADH + H+ (R04198, EC 1.17.1.8). Catalysed by 4-hydroxy-tetrahydrodipicolinate reductase: dapB (PST05_34270). Alternatively: 2,3,4,5-Tetrahydrodipicolinate + NADP+ + H2O <=> (2S,4S)-4-Hydroxy-2,3,4,5-tetrahydrodipicolinate + NADPH + H+ (R04199, EC 1.17.1.8). Catalysed by 4-hydroxy-tetrahydrodipicolinate reductase: dapB.
5. 2,3,4,5-Tetrahydrodipicolinate => N-Succinyl-2-L-amino-6-oxoheptanedioate. Succinyl-CoA + 2,3,4,5-Tetrahydrodipicolinate + H2O <=> CoA + N-Succinyl-2-L-amino-6-oxoheptanedioate (R04365, EC 2.3.1.117). Catalysed by 2,3,4,5-tetrahydropyridine-2,6-dicarboxylate N-succinyltransferase: dapD (PST05_30365).
6. N-Succinyl-2-L-amino-6-oxoheptanedioate => N-Succinyl-LL-2,6-diaminoheptanedioate. N-Succinyl-LL-2,6-diaminoheptanedioate + 2-Oxoglutarate <=> N-Succinyl-2-L-amino-6-oxoheptanedioate + L-Glutamate (R04475, EC 2.6.1.17). Catalysed by N-succinyldiaminopimelate aminotransferase: PST05_25205.
7. N-Succinyl-LL-2,6-diaminoheptanedioate => LL-2,6-Diaminoheptanedioate. N-Succinyl-LL-2,6-diaminoheptanedioate + H2O <=> Succinate + LL-2,6-Diaminoheptanedioate (R02734, EC 3.5.1.18). Catalysed by succinyl-diaminopimelate desuccinylase: dapE (PST05_30375).
8. LL-2,6-Diaminoheptanedioate <=> meso-2,6-Diaminoheptanedioate (R02735, EC 5.1.1.7). Catalysed by diaminopimelate epimerase: dapF (PST05_34460).
9. meso-2,6-Diaminoheptanedioate => L-Lysine. Reaction R00451.

[Formaldehyde assimilation, ribulose monophosphate pathway (module M00345, complete in this genome)]
1. D-Ribulose 5-phosphate + Formaldehyde <=> D-arabino-Hex-3-ulose 6-phosphate (R05338, EC 4.1.2.43). Catalysed by 3-hexulose-6-phosphate synthase: hxlA (PST05_02425).
2. D-arabino-Hex-3-ulose 6-phosphate <=> D-Fructose 6-phosphate (R05339, EC 5.3.1.27). Catalysed by 6-phospho-3-hexuloisomerase: hxlB (PST05_02420).
3. D-Fructose 6-phosphate <=> D-Fructose 1,6-bisphosphate. ATP + D-Fructose 6-phosphate <=> ADP + D-Fructose 1,6-bisphosphate (R00756, EC 2.7.1.11). Catalysed by 6-phosphofructokinase 2: PST05_00295.
4. D-Fructose 1,6-bisphosphate <=> D-Glyceraldehyde 3-phosphate. D-Fructose 1,6-bisphosphate <=> Glycerone phosphate + D-Glyceraldehyde 3-phosphate (R01068, EC 4.1.2.13). Catalysed by fructose-bisphosphate aldolase, class II: fbaA (PST05_28190).

[Pentose phosphate pathway, non-oxidative phase, fructose-6P => ribose-5P (module M00007, complete in this genome)]
1. D-Fructose 6-phosphate + D-Glyceraldehyde 3-phosphate <=> D-Erythrose 4-phosphate + D-Xylulose 5-phosphate (R01067, EC 2.2.1.1). Catalysed by transketolase: tkt (PST05_36380).
2. D-Erythrose 4-phosphate + D-Fructose 6-phosphate <=> Sedoheptulose 7-phosphate + D-Glyceraldehyde 3-phosphate. Sedoheptulose 7-phosphate + D-Glyceraldehyde 3-phosphate <=> D-Erythrose 4-phosphate + D-Fructose 6-phosphate (R08575, EC 2.2.1.2). Catalysed by transaldolase: tal (PST05_36375), tal (PST05_37155), tal (PST05_41105).
3. Sedoheptulose 7-phosphate + D-Glyceraldehyde 3-phosphate <=> D-Ribose 5-phosphate + D-Xylulose 5-phosphate (R01641, EC 2.2.1.1). Catalysed by transketolase: tkt.
4. D-Xylulose 5-phosphate <=> D-Ribulose 5-phosphate. Reaction R01529.
5. D-Ribulose 5-phosphate <=> D-Ribose 5-phosphate. D-Ribose 5-phosphate <=> D-Ribulose 5-phosphate (R01056, EC 5.3.1.6). Catalysed by ribose 5-phosphate isomerase B: PST05_07065.

[Isoleucine biosynthesis, threonine => 2-oxobutanoate => isoleucine (module M00570, complete in this genome)]
1. L-Threonine => 2-Oxobutanoate. Reaction R00996.
2. 2-Oxobutanoate => (S)-2-Aceto-2-hydroxybutanoate. Pyruvate + 2-Oxobutanoate <=> (S)-2-Aceto-2-hydroxybutanoate + CO2 (R08648, EC 2.2.1.6). Catalysed by acetolactate synthase I/III small subunit: ilvN (PST05_33100).
3. (S)-2-Aceto-2-hydroxybutanoate <=> (R)-3-Hydroxy-3-methyl-2-oxopentanoate (R05069, EC 1.1.1.86). Catalysed by ketol-acid reductoisomerase: ilvC (PST05_33105).
4. (R)-3-Hydroxy-3-methyl-2-oxopentanoate => (R)-2,3-Dihydroxy-3-methylpentanoate. (R)-2,3-Dihydroxy-3-methylpentanoate + NADP+ <=> (R)-3-Hydroxy-3-methyl-2-oxopentanoate + NADPH + H+ (R05068, EC 1.1.1.86). Catalysed by ketol-acid reductoisomerase: ilvC.
5. (R)-2,3-Dihydroxy-3-methylpentanoate => (S)-3-Methyl-2-oxopentanoic acid. Reaction R05070.
6. (S)-3-Methyl-2-oxopentanoic acid <=> L-Isoleucine. Reaction R02199.

[Glycolysis, core module involving three-carbon compounds (module M00002, partly present)]
1. Glycerone phosphate <=> D-Glyceraldehyde 3-phosphate. D-Glyceraldehyde 3-phosphate <=> Glycerone phosphate (R01015, EC 5.3.1.1). Catalysed by triosephosphate isomerase (TIM): tpiA (PST05_36345).
2. D-Glyceraldehyde 3-phosphate <=> 3-Phospho-D-glyceroyl phosphate. D-Glyceraldehyde 3-phosphate + Orthophosphate + NAD+ <=> 3-Phospho-D-glyceroyl phosphate + NADH + H+ (R01061, EC 1.2.1.12). Catalysed by glyceraldehyde 3-phosphate dehydrogenase (phosphorylating): gap (PST05_36335).
3. 3-Phospho-D-glyceroyl phosphate <=> 3-Phospho-D-glycerate. ATP + 3-Phospho-D-glycerate <=> ADP + 3-Phospho-D-glyceroyl phosphate (R01512, EC 2.7.2.3). Catalysed by phosphoglycerate kinase: PST05_36340.
4. 3-Phospho-D-glycerate <=> 2-Phospho-D-glycerate. Reaction R01518.
5. 2-Phospho-D-glycerate <=> Phosphoenolpyruvate. Reaction R00658.
6. Phosphoenolpyruvate => Pyruvate. ATP + Pyruvate <=> ADP + Phosphoenolpyruvate (R00200, EC 2.7.1.40). Catalysed by pyruvate kinase: pyk (PST05_05190), pyk (PST05_13010), pyk (PST05_16470), pyk (PST05_24510).

[Serine biosynthesis, glycerate-3P => serine (module M00020, partly present)]
1. 3-Phospho-D-glycerate <=> 3-Phosphonooxypyruvate. Reaction R01513.
2. 3-Phosphonooxypyruvate <=> O-Phospho-L-serine. O-Phospho-L-serine + 2-Oxoglutarate <=> 3-Phosphonooxypyruvate + L-Glutamate (R04173, EC 2.6.1.52). Catalysed by phosphoserine aminotransferase: serC (PST05_25480).
3. O-Phospho-L-serine => L-Serine. O-Phospho-L-serine + H2O <=> L-Serine + Orthophosphate (R00582, EC 3.1.3.3). Catalysed by phosphoserine phosphatase: serB (PST05_32895).

[Proline biosynthesis, glutamate => proline (module M00015, partly present)]
1. L-Glutamate => L-Glutamyl 5-phosphate. ATP + L-Glutamate <=> ADP + L-Glutamyl 5-phosphate (R00239, EC 2.7.2.11). Catalysed by glutamate 5-kinase: proB (PST05_06720).
2. L-Glutamyl 5-phosphate => L-Glutamate 5-semialdehyde. Reaction R03313.
3. L-Glutamate 5-semialdehyde => (S)-1-Pyrroline-5-carboxylate. L-Glutamate 5-semialdehyde <=> (S)-1-Pyrroline-5-carboxylate + H2O (R03314). Non-enzymatic.
4. (S)-1-Pyrroline-5-carboxylate => L-Proline. L-Proline + NADP+ <=> (S)-1-Pyrroline-5-carboxylate + NADPH + H+ (R01251, EC 1.5.1.2). Catalysed by pyrroline-5-carboxylate reductase: proC (PST05_10485).

[Arginine biosynthesis, ornithine => arginine (module M00844, partly present)]
1. Carbamoyl phosphate + L-Ornithine => L-Citrulline. Carbamoyl phosphate + L-Ornithine <=> Orthophosphate + L-Citrulline (R01398, EC 2.1.3.3). Catalysed by ornithine carbamoyltransferase: argF (PST05_04920).
2. L-Citrulline + L-Aspartate => N-(L-Arginino)succinate. Reaction R01954.
3. N-(L-Arginino)succinate => L-Arginine + Fumarate. N-(L-Arginino)succinate <=> Fumarate + L-Arginine (R01086, EC 4.3.2.1). Catalysed by argininosuccinate lyase: argH (PST05_04905).

[Further reactions]
Pyruvate => (S)-2-Acetolactate. (S)-2-Acetolactate + CO2 <=> 2 Pyruvate (R00226, EC 2.2.1.6). Catalysed by acetolactate synthase I/III small subunit: ilvN.
(S)-2-Acetolactate <=> 3-Hydroxy-3-methyl-2-oxobutanoic acid (R05071, EC 1.1.1.86). Catalysed by ketol-acid reductoisomerase: ilvC.
3-Hydroxy-3-methyl-2-oxobutanoic acid => (R)-2,3-Dihydroxy-3-methylbutanoate. (R)-2,3-Dihydroxy-3-methylbutanoate + NADP+ <=> 3-Hydroxy-3-methyl-2-oxobutanoic acid + NADPH + H+ (R04440, EC 1.1.1.86). Catalysed by ketol-acid reductoisomerase: ilvC.
L-Homoserine => O-Phospho-L-homoserine. ATP + L-Homoserine <=> ADP + O-Phospho-L-homoserine (R01771, EC 2.7.1.39). Catalysed by homoserine kinase: thrB (PST05_07600).
L-Homocysteine => L-Methionine. 5-Methyltetrahydropteroyltri-L-glutamate + L-Homocysteine <=> Tetrahydropteroyltri-L-glutamate + L-Methionine (R04405, EC 2.1.1.14). Catalysed by 5-methyltetrahydropteroyltriglutamate--homocysteine methyltransferase: metE (PST05_10795), metE (PST05_25155).
N-Acetyl-L-glutamate => N-Acetyl-L-glutamate 5-phosphate. ATP + N-Acetyl-L-glutamate <=> ADP + N-Acetyl-L-glutamate 5-phosphate (R02649, EC 2.7.2.8). Catalysed by acetylglutamate kinase: argB (PST05_04930).
N-Acetyl-L-glutamate 5-phosphate => N-Acetyl-L-glutamate 5-semialdehyde. N-Acetyl-L-glutamate 5-semialdehyde + Orthophosphate + NADP+ <=> N-Acetyl-L-glutamate 5-phosphate + NADPH + H+ (R03443, EC 1.2.1.38). Catalysed by N-acetyl-gamma-glutamyl-phosphate reductase: argC (PST05_04940).
2-Dehydro-3-deoxy-D-arabino-heptonate 7-phosphate => 3-Dehydroquinate. 2-Dehydro-3-deoxy-D-arabino-heptonate 7-phosphate <=> 3-Dehydroquinate + Orthophosphate (R03083, EC 4.2.3.4). Catalysed by 3-dehydroquinate synthase: aroB (PST05_36160).
3-Dehydroquinate => 3-Dehydroshikimate. 3-Dehydroquinate <=> 3-Dehydroshikimate + H2O (R03084, EC 4.2.1.10). Catalysed by 3-dehydroquinate dehydratase II: aroQ (PST05_07020), aroQ (PST05_15720).
Shikimate 3-phosphate => 5-O-(1-Carboxyvinyl)-3-phosphoshikimate. Phosphoenolpyruvate + Shikimate 3-phosphate <=> Orthophosphate + 5-O-(1-Carboxyvinyl)-3-phosphoshikimate (R03460, EC 2.5.1.19). Catalysed by 3-phosphoshikimate 1-carboxyvinyltransferase: aroA (PST05_32340).
L-Methionine => S-Adenosyl-L-methionine. Orthophosphate + Diphosphate + S-Adenosyl-L-methionine <=> ATP + L-Methionine + H2O (R00177, EC 2.5.1.6). Catalysed by S-adenosylmethionine synthetase: metK (PST05_36240).
L-Cystathionine => L-Cysteine. L-Cystathionine + H2O <=> L-Cysteine + Ammonia + 2-Oxobutanoate (R01001, EC 4.4.1.1). Catalysed by cystathionine gamma-lyase: PST05_33195.
Indoleglycerol phosphate => L-Tryptophan. L-Serine + Indoleglycerol phosphate <=> L-Tryptophan + D-Glyceraldehyde 3-phosphate + H2O (R02722, EC 4.2.1.20). Catalysed by tryptophan synthase alpha chain: trpA (PST05_05215).
O-Phospho-L-homoserine => L-Threonine. O-Phospho-L-homoserine + H2O <=> L-Threonine + Orthophosphate (R01466, EC 4.2.3.1). Catalysed by threonine synthase: thrC (PST05_07605).
(R)-2-Methylmalate => 2-Methylmaleate. (R)-2-Methylmalate <=> 2-Methylmaleate + H2O (R03896, EC 4.2.1.35). Catalysed by 3-isopropylmalate/(R)-2-methylmalate dehydratase small subunit: leuD (PST05_03715), leuD (PST05_33165).
2-Methylmaleate => D-erythro-3-Methylmalate. 2-Methylmaleate + H2O <=> D-erythro-3-Methylmalate (R03898, EC 4.2.1.35). Catalysed by 3-isopropylmalate/(R)-2-methylmalate dehydratase small subunit: leuD.
D-erythro-3-Methylmalate => 2-Oxobutanoate. 2-Oxobutanoate + CO2 + NADH + H+ <=> D-erythro-3-Methylmalate + NAD+ (R00994, EC 1.1.1.85). Catalysed by 3-isopropylmalate dehydrogenase: PST05_33115.
Prephenate => Phenylpyruvate. Prephenate <=> Phenylpyruvate + H2O + CO2 (R01373, EC 4.2.1.51). Catalysed by prephenate dehydratase: pheA (PST05_20600).
Oxaloacetate + Acetyl-CoA => Citrate. Citrate + CoA <=> Acetyl-CoA + H2O + Oxaloacetate (R00351, EC 2.3.3.1). Catalysed by citrate synthase: PST05_25485.
L-Arogenate => L-Phenylalanine. L-Arogenate <=> L-Phenylalanine + H2O + CO2 (R00691, EC 4.2.1.51). Catalysed by prephenate dehydratase: pheA.
5-Phospho-alpha-D-ribose 1-diphosphate => 1-(5-Phospho-D-ribosyl)-ATP. 1-(5-Phospho-D-ribosyl)-ATP + Diphosphate <=> ATP + 5-Phospho-alpha-D-ribose 1-diphosphate (R01071, EC 2.4.2.17). Catalysed by ATP phosphoribosyltransferase: hisG (PST05_04425).
Phosphoribosyl-AMP => 5-(5-Phospho-D-ribosylaminoformimino)-1-(5-phosphoribosyl)-imidazole-4-carboxamide. Phosphoribosyl-AMP + H2O <=> 5-(5-Phospho-D-ribosylaminoformimino)-1-(5-phosphoribosyl)-imidazole-4-carboxamide (R04037, EC 3.5.4.19). Catalysed by phosphoribosyl-AMP cyclohydrolase: hisI (PST05_05260).
N-(5'-Phospho-D-1'-ribulosylformimino)-5-amino-1-(5''-phospho-D-ribosyl)-4-imidazolecarboxamide => D-erythro-1-(Imidazol-4-yl)glycerol 3-phosphate. N-(5'-Phospho-D-1'-ribulosylformimino)-5-amino-1-(5''-phospho-D-ribosyl)-4-imidazolecarboxamide + L-Glutamine <=> D-erythro-1-(Imidazol-4-yl)glycerol 3-phosphate + 1-(5'-Phosphoribosyl)-5-amino-4-imidazolecarboxamide + L-Glutamate (R04558, EC 4.3.2.10). Catalysed by imidazole glycerol-phosphate synthase subunit HisH: hisH (PST05_05285).
L-Histidinol phosphate => L-Histidinol. L-Histidinol phosphate + H2O <=> L-Histidinol + Orthophosphate (R03013, EC 3.1.3.15). Catalysed by histidinol-phosphatase: hisN (PST05_32660).
L-Aspartate 4-semialdehyde => L-2,4-Diaminobutanoate. L-Glutamate + L-Aspartate 4-semialdehyde <=> 2-Oxoglutarate + L-2,4-Diaminobutanoate (R06977, EC 2.6.1.76). Catalysed by diaminobutyrate-2-oxoglutarate transaminase: ectB (PST05_06700).
3-Methyl-2-oxobutanoic acid => alpha-Isopropylmalate. alpha-Isopropylmalate + CoA <=> Acetyl-CoA + 3-Methyl-2-oxobutanoic acid + H2O (R01213, EC 2.3.3.13). Catalysed by 2-isopropylmalate synthase: leuA (PST05_21555).
alpha-Isopropylmalate => (2R,3S)-3-Isopropylmalate. (2R,3S)-3-Isopropylmalate <=> alpha-Isopropylmalate (R10170, EC 4.2.1.33). Catalysed by 3-isopropylmalate/(R)-2-methylmalate dehydratase small subunit: leuD.
(2R,3S)-3-Isopropylmalate => 4-Methyl-2-oxopentanoate. (2R,3S)-3-Isopropylmalate + NAD+ <=> 4-Methyl-2-oxopentanoate + CO2 + NADH + H+ (R10052, EC 1.1.1.85). Catalysed by 3-isopropylmalate dehydrogenase: PST05_33115.
L-Aspartate => L-Asparagine. ATP + L-Aspartate + L-Glutamine + H2O <=> AMP + Diphosphate + L-Asparagine + L-Glutamate (R00578, EC 6.3.5.4). Catalysed by asparagine synthase (glutamine-hydrolysing): asnB (PST05_05855), asnB (PST05_25565).
Glycine <=> L-Serine. 5,10-Methylenetetrahydrofolate + Glycine + H2O <=> Tetrahydrofolate + L-Serine (R00945, EC 2.1.2.1). Catalysed by glycine hydroxymethyltransferase: PST05_27205.
(S)-1-Pyrroline-5-carboxylate => L-Proline. L-Proline + NAD+ <=> (S)-1-Pyrroline-5-carboxylate + NADH + H+ (R01248, EC 1.5.1.2). Catalysed by pyrroline-5-carboxylate reductase: proC.
L-Histidinol => L-Histidine. L-Histidinol + 2 NAD+ + H2O <=> L-Histidine + 2 NADH + 2 H+ (R01158, EC 1.1.1.23). Catalysed by histidinol dehydrogenase: hisD (PST05_05310).

[Modules complete in this genome]
Histidine biosynthesis, PRPP => histidine (M00026)
Ectoine biosynthesis, aspartate => ectoine (M00033)
Formaldehyde assimilation, ribulose monophosphate pathway (M00345)
Citrate cycle, first carbon oxidation, oxaloacetate => 2-oxoglutarate (M00010)
Pentose phosphate pathway, non-oxidative phase, fructose-6P => ribose-5P (M00007)
Lysine biosynthesis, succinyl-DAP pathway, aspartate => lysine (M00016)
Isoleucine biosynthesis, threonine => 2-oxobutanoate => isoleucine (M00570)
Leucine biosynthesis, 2-oxoisovalerate => 2-oxoisocaproate (M00432)
